AGORA2 Escherichia coli DEC6D: Purine catabolism
Organism: Escherichia coli DEC6D
17 reactions and 24 genes.

1. 5aizc decarboxylase (5AIZCDC), EC 4.1.1.21
   5-amino-1-(5-phospho-D-ribosyl)imidazole-4-carboxylate + H+ -> 5-amino-1-(5-phospho-D-ribosyl)imidazole + CO2  (cytosol)
   Genes: (BC03_RS18835 and BC03_RS18840) or BC03_RS18840 or BC03_RS18835

2. 5-Hydroxyisourate amidohydrolase (5HISAH)
   5-Hydroxyisourate + H2O <-> 5-Hydroxy-2-oxo-4-ureido-2,5-dihydro-1H-imidazole-5-carboxylate + H+  (cytosol)
   Genes: BC03_RS16370 or WP_000126534.1

3. Adenosine Deaminase (ADA), EC 3.5.4.4
   Adenosine + H2O + H+ -> Inosine + Ammonium  (cytosol)
   Genes: BC03_RS13635 or WP_000567490.1

4. Purine-Nucleoside Phosphorylase (Inosine) (PUNP5), EC 2.4.2.1, 2.4.2.15
   Inosine + phosphate <-> Hypoxanthine + alpha-D-Ribose 1-phosphate  (cytosol)
   Genes: BC03_RS21560 or BC03_RS09505 or (WP_000084573.1 or WP_000224879.1)

5. Purine-Nucleoside Phosphorylase (Deoxyinosine) (PUNP6), EC 2.4.2.1, 2.4.2.4
   Deoxyinosine + phosphate <-> 2-Deoxy-D-ribose 1-phosphate + Hypoxanthine  (cytosol)
   Genes: BC03_RS21560 or BC03_RS09505 or (WP_000224879.1 or WP_000084573.1)

6. Purine-Nucleoside Phosphorylase (Deoxyadenosine) (PUNP2), EC 2.4.2.1
   2-deoxyadenosine + phosphate <-> 2-Deoxy-D-ribose 1-phosphate + Adenine  (cytosol)
   Genes: BC03_RS21560 or BC03_RS09505 or (WP_000084573.1 or WP_000224879.1)

7. Purine-Nucleoside Phosphorylase (Deoxyguanosine) (PUNP4), EC 2.4.2.1, 2.4.2.4
   Deoxyguanosine + phosphate <-> 2-Deoxy-D-ribose 1-phosphate + Guanine  (cytosol)
   Genes: BC03_RS21560 or BC03_RS09505 or (WP_000084573.1 or WP_000224879.1)

8. Guanine Deaminase (GUAD), EC 3.5.4.3
   Guanine + H2O + H+ -> Ammonium + Xanthine  (cytosol)
   Genes: (WP_001311109.1 or BC03_RS07250) or (BC03_RS13635 or WP_000567490.1)

9. Xanthine phosphoribosyltransferase, reversible (XPPTr), EC 2.4.2.22, 2.4.2.8
   Diphosphate + Xanthosine 5-phosphate <-> 5-Phospho-alpha-D-ribose 1-diphosphate + Xanthine  (cytosol)
   Genes: BC03_RS20905 or BC03_RS20140 or WP_001291990.1

10. Xanthine:NAD+ Oxidoreductase (r0502), EC 1.17.1.4
   H2O + NAD+ + Xanthine -> H+ + NADH + Urate  (cytosol)
   Genes: BC03_RS20080 or (BC03_RS07330 and BC03_RS07320 and BC03_RS07325)

11. Xanthine:Oxygen Oxidoreductase (r0504), EC 1.17.3.2
   H2O + O2 + Xanthine -> Hydrogen peroxide + Urate  (cytosol)
   Genes: WP_001423111.1

12. Purine-Nucleoside Phosphorylase (Guanosine) (PUNP3), EC 2.4.2.1, 2.4.2.15
   Guanosine + phosphate <-> Guanine + alpha-D-Ribose 1-phosphate  (cytosol)
   Genes: BC03_RS21560 or BC03_RS09505 or (WP_000084573.1 or WP_000224879.1)

13. Purine nucleoside:orthophosphate ribosyltransferase (PNSDOPRT)
   Nebularine + phosphate <-> Purine + alpha-D-Ribose 1-phosphate  (cytosol)
   Genes: WP_000224879.1 or WP_000084573.1

14. adenosine hydrolase (ADNUC), EC 3.2.2.8
   Adenosine + H2O -> Adenine + D-ribose  (cytosol)
   Genes: BC03_RS21355 or BC03_RS10645

15. 5-Nucleotidase (IMP) (NTD11), EC 3.1.3.5, 3.1.3.99
   H2O + IMP -> Inosine + phosphate  (cytosol)
   Genes: BC03_RS18975

16. ureidoglycolate dehydrogenase (URDGLYCD), EC 1.1.1.154
   NAD+ + (-)-Ureidoglycolate -> H+ + NADH + Oxalureate  (cytosol)
   Genes: BC03_RS18865 or BC03_RS18865

17. (S)-urdglyc[c]:nad[c]P+ oxidoreductase (URDGLYCR), EC 1.1.1.154
   NADP+ + (-)-Ureidoglycolate <-> H+ + NADPH + Oxalureate  (cytosol)
   Genes: BC03_RS18865 or BC03_RS18865

Genes: BC03_RS18835, BC03_RS18840, BC03_RS16370, WP_000126534.1, BC03_RS13635, WP_000567490.1, BC03_RS21355, BC03_RS10645, WP_001311109.1, BC03_RS07250, BC03_RS18975, WP_000224879.1, WP_000084573.1, BC03_RS21560, BC03_RS09505, BC03_RS18865, BC03_RS20905, BC03_RS20140, WP_001291990.1, BC03_RS20080, BC03_RS07330, BC03_RS07320, BC03_RS07325, WP_001423111.1